One subsystem of Published model iJR904, a genome-scale metabolic model of Escherichia coli str. K-12 substr. MG1655: 5 reactions and 1 gene.
The model file names no subsystems; reactions are grouped by the subsystem or pathway that their identifiers have in BiGG, VMH, KEGG or MetaCyc, so a group may be only a fragment of its pathway.

1. Glycerophosphodiester phosphodiesterase (Glycerophosphocholine), EC 3.1.4.2, 3.1.4.46
   sn-Glycero-3-phosphocholine + H2O -> Choline + Glycerol 3-phosphate + H+  (cytosol)
   Genes: glpQ

2. Glycerophosphodiester phosphodiesterase (Glycerophosphoethanolamine), EC 3.1.4.2, 3.1.4.46
   sn-Glycero-3-phosphoethanolamine + H2O -> Ethanolamine + Glycerol 3-phosphate + H+  (cytosol)
   Genes: glpQ

3. Glycerophosphodiester phosphodiesterase (Glycerophosphoserine), EC 3.1.4.46
   Glycerophosphoserine + H2O -> Glycerol 3-phosphate + H+ + L-Serine  (cytosol)
   Genes: glpQ

4. Glycerophosphodiester phosphodiesterase (Glycerophosphoglycerol), EC 3.1.4.46
   Glycerophosphoglycerol + H2O -> Glycerol 3-phosphate + Glycerol + H+  (cytosol)
   Genes: glpQ

5. Glycerophosphodiester phosphodiesterase (Glycerophosphoinositol), EC 3.1.4.44
   sn-Glycero-3-phospho-1-inositol + H2O -> Glycerol 3-phosphate + H+ + myo-Inositol  (cytosol)
   Genes: glpQ

Subsystem: Glycerophospholipid metabolism